Nucleotides in an organism or community that the file does not name
Subsystem of CS_bin_15_pep (JianfengLiu1/Biohydrogen_GEMs_iMeta), a genome-scale metabolic model of an organism or community that the file does not name. It holds 3 reactions and 3 genes.
The model file names no subsystems; reactions are grouped by the subsystem or pathway that their identifiers have in BiGG, VMH, KEGG or MetaCyc, so a group may be only a fragment of its pathway.

1. Adenylate kinase (d form) (ADKd)
   DAMP + DATP ⇌ 2 DADP  (cytosol)
   Genes: CS_bin_15_GM000186 or CS_bin_15_GM000187

2. Nucleoside-diphosphate kinase (ATP dIDP) (NDPK10), EC 2.7.4.6
   ATP + DIDP; 2'-deoxyinosine-5'-diphosphate(3-) ⇌ ADP + DITP(4-)  (cytosol)
   Genes: CS_bin_15_GM000187

3. Sulfate adenylyltransferase (SADT), EC 2.7.7.4
   ATP + H+ + Sulfate → Adenosine 5'-phosphosulfate + Diphosphate  (cytosol)
   Genes: CS_bin_15_GM001955